ophiobolin F biosynthesis in Chlamydomonas reinhardtii
Subsystem of Chlamydomonas_reinhardtii_SEED_model (FarukEfe/McMasterU-iGEM-2025-Modelling), a genome-scale metabolic model of Chlamydomonas reinhardtii. It holds 3 reactions and 2 genes.
The model file names no subsystems; reactions are grouped by the subsystem or pathway that their identifiers have in BiGG, VMH, KEGG or MetaCyc, so a group may be only a fragment of its pathway.

reaction | equation | compartment | EC | gene rule | PMID
geranylgeranyl diphosphate isopentenyl diphosphate transtransferase d0 | Isopentenyldiphosphate + Geranylgeranyl diphosphate -> PPi + H+ + pendp | stroma_0 | 2.5.1.81 | Cre12.g511700.t1.2 or Cre13.g565650.t1.2 | -
geranylgeranyl diphosphate isopentenyl diphosphate transtransferase m0 | Isopentenyldiphosphate + Geranylgeranyl diphosphate -> PPi + H+ + pendp | mitochondria_0 | 2.5.1.81 | Cre12.g511700.t1.2 or Cre13.g565650.t1.2 | -
geranylgeranyl diphosphate isopentenyl diphosphate transtransferase r0 | Isopentenyldiphosphate + Geranylgeranyl diphosphate -> PPi + H+ + pendp | endoplasmic_Reticulum_0 | 2.5.1.81 | Cre12.g511700.t1.2 or Cre13.g565650.t1.2 | -